# Phenylalanine, tyrosine and tryptophan biosynthesis - Tolypothrix sp. PCC 7601
KEGG pathway toi00400
Organism: Tolypothrix sp. PCC 7601 (Prokaryotes > Bacteria > Cyanobacteriota > Tolypothrix)
Derived from the reference map by orthology, which does not show that the pathway is active here.
Only part of this genome's gene assignments is listed here.
Class: Metabolism > Amino acid metabolism

Tryptophan biosynthesis, chorismate => tryptophan (module M00023, complete in this genome)
(1) Chorismate => Anthranilate. Chorismate + Ammonia <=> Anthranilate + Pyruvate + H2O (R00985, EC 4.1.3.27). Catalysed by anthranilate synthase component I: trpE (HG267_19500); anthranilate synthase component II: HG267_29545. Alternatively: Chorismate + L-Glutamine <=> Anthranilate + Pyruvate + L-Glutamate (R00986, EC 4.1.3.27). Catalysed by anthranilate synthase component I: trpE; anthranilate synthase component II: HG267_29545.
(2) Anthranilate <=> N-(5-Phospho-D-ribosyl)anthranilate. N-(5-Phospho-D-ribosyl)anthranilate + Diphosphate <=> Anthranilate + 5-Phospho-alpha-D-ribose 1-diphosphate (R01073, EC 2.4.2.18). Catalysed by anthranilate phosphoribosyltransferase: trpD (HG267_06180).
(3) N-(5-Phospho-D-ribosyl)anthranilate <=> 1-(2-Carboxyphenylamino)-1-deoxy-D-ribulose 5-phosphate (R03509, EC 5.3.1.24). Catalysed by phosphoribosylanthranilate isomerase: HG267_10945.
(4) 1-(2-Carboxyphenylamino)-1-deoxy-D-ribulose 5-phosphate <=> Indoleglycerol phosphate. 1-(2-Carboxyphenylamino)-1-deoxy-D-ribulose 5-phosphate <=> Indoleglycerol phosphate + CO2 + H2O (R03508, EC 4.1.1.48). Catalysed by indole-3-glycerol phosphate synthase: trpC (HG267_21490).
(5) Indoleglycerol phosphate <=> L-Tryptophan. L-Serine + Indoleglycerol phosphate <=> L-Tryptophan + D-Glyceraldehyde 3-phosphate + H2O (R02722, EC 4.2.1.20). Catalysed by tryptophan synthase alpha chain: trpA (HG267_11180); tryptophan synthase beta chain: trpB (HG267_16285).

Shikimate pathway, phosphoenolpyruvate + erythrose-4P => chorismate (module M00022, partly present)
(1) Phosphoenolpyruvate + D-Erythrose 4-phosphate => 2-Dehydro-3-deoxy-D-arabino-heptonate 7-phosphate. Phosphoenolpyruvate + D-Erythrose 4-phosphate + H2O <=> 2-Dehydro-3-deoxy-D-arabino-heptonate 7-phosphate + Orthophosphate (R01826, EC 2.5.1.54). Catalysed by 3-deoxy-7-phosphoheptulonate synthase: HG267_32810; 3-deoxy-7-phosphoheptulonate synthase: aroF (HG267_29280), aroF (HG267_34445).
(2) 2-Dehydro-3-deoxy-D-arabino-heptonate 7-phosphate => 3-Dehydroquinate. 2-Dehydro-3-deoxy-D-arabino-heptonate 7-phosphate <=> 3-Dehydroquinate + Orthophosphate (R03083, EC 4.2.3.4). Catalysed by 3-dehydroquinate synthase: HG267_07050.
(3) 3-Dehydroquinate <=> 3-Dehydroshikimate. 3-Dehydroquinate <=> 3-Dehydroshikimate + H2O (R03084, EC 4.2.1.10). Catalysed by 3-dehydroquinate dehydratase II: aroQ (HG267_19770).
(4) 3-Dehydroshikimate <=> Shikimate. Reaction R02413.
(5) Shikimate => Shikimate 3-phosphate. ATP + Shikimate <=> ADP + Shikimate 3-phosphate (R02412, EC 2.7.1.71). Catalysed by shikimate kinase: HG267_10010.
(6) Shikimate 3-phosphate <=> 5-O-(1-Carboxyvinyl)-3-phosphoshikimate. Phosphoenolpyruvate + Shikimate 3-phosphate <=> Orthophosphate + 5-O-(1-Carboxyvinyl)-3-phosphoshikimate (R03460, EC 2.5.1.19). Catalysed by 3-phosphoshikimate 1-carboxyvinyltransferase: aroA (HG267_09760).
(7) 5-O-(1-Carboxyvinyl)-3-phosphoshikimate => Chorismate. 5-O-(1-Carboxyvinyl)-3-phosphoshikimate <=> Chorismate + Orthophosphate (R01714, EC 4.2.3.5). Catalysed by chorismate synthase: aroC (HG267_18620).

Phenylalanine biosynthesis, chorismate => phenylpyruvate => phenylalanine (module M00024, partly present)
(1) Chorismate <=> Prephenate (R01715, EC 5.4.99.5). Catalysed by chorismate mutase: aroH (HG267_10900).
(2) Prephenate => Phenylpyruvate. Prephenate <=> Phenylpyruvate + H2O + CO2 (R01373, EC 4.2.1.51). Catalysed by prephenate dehydratase: pheA (HG267_23075).
(3) Phenylpyruvate <=> L-Phenylalanine. L-Phenylalanine + 2-Oxoglutarate <=> Phenylpyruvate + L-Glutamate (R00694, EC 2.6.1.1, 2.6.1.9). Catalysed by aspartate aminotransferase: HG267_00525; histidinol-phosphate aminotransferase: HG267_10040, hisC (HG267_33750).

Further reactions
3-(4-Hydroxyphenyl)pyruvate <=> L-Tyrosine. L-Tyrosine + 2-Oxoglutarate <=> 3-(4-Hydroxyphenyl)pyruvate + L-Glutamate (R00734, EC 2.6.1.1, 2.6.1.9). Catalysed by aspartate aminotransferase: HG267_00525; histidinol-phosphate aminotransferase: HG267_10040, hisC.
L-Arogenate => L-Tyrosine. L-Arogenate + NADP+ <=> L-Tyrosine + CO2 + NADPH + H+ (R00733, EC 1.3.1.78). Catalysed by arogenate dehydrogenase (NADP+): HG267_29320.
L-Arogenate => L-Phenylalanine. L-Arogenate <=> L-Phenylalanine + H2O + CO2 (R00691, EC 4.2.1.51). Catalysed by prephenate dehydratase: pheA.
Indoleglycerol phosphate <=> Indole. Indoleglycerol phosphate <=> Indole + D-Glyceraldehyde 3-phosphate (R02340, EC 4.2.1.20). Catalysed by tryptophan synthase alpha chain: trpA; tryptophan synthase beta chain: trpB.
Indole => L-Tryptophan. L-Serine + Indole <=> L-Tryptophan + H2O (R00674, EC 4.2.1.20). Catalysed by tryptophan synthase alpha chain: trpA; tryptophan synthase beta chain: trpB.
L-Phenylalanine => Phenylpyruvate. L-Phenylalanine + H2O + Oxygen <=> Phenylpyruvate + Ammonia + Hydrogen peroxide (R00689, EC 1.4.3.2). Catalysed by L-amino-acid oxidase: HG267_34760.
L-Tyrosine => 3-(4-Hydroxyphenyl)pyruvate. L-Tyrosine + H2O + Oxygen <=> 3-(4-Hydroxyphenyl)pyruvate + Ammonia + Hydrogen peroxide (R00729, EC 1.4.3.2). Catalysed by L-amino-acid oxidase: HG267_34760.

Modules complete in this genome
Tryptophan biosynthesis, chorismate => tryptophan (M00023)
